blankName (saracardoso/Metabolic_Models): Vitamin A metabolism
Organism: Homo sapiens
6 reactions and 7 genes.

1. Lecithin Retinol Acyltransferase (MAR01501)
   PC-LD pool + retinol => 2-lysolecithin pool + retinyl-ester  (cytosol)
   Genes: LRAT
   Evidence: PMID 14596594, 1503811, 15474300

2. Lecithin Retinol Acyltransferase (11-Cis) (MAR01506), EC 1.14.14.1
   11-cis-retinol + PC-LD pool => 2-lysolecithin pool + retinyl-ester  (cytosol)
   Evidence: PMID 1503811 Closed in the default model.

3. Lecithin Retinol Acyltransferase (9-Cis) (MAR01507), EC 5.4.99.7
   9-cis-retinol + PC-LD pool => 2-lysolecithin pool + Fatty Acid 9-Cis-Retinol  (cytosol)
   Evidence: PMID 1503811 Closed in the default model.

4. Retinol Dehydrogenase (9-Cis, NADPH) (MAR01690), EC 1.1.1.105
   9-cis-retinol + NADP+ => 9-cis-retinal + H+ + NADPH  (cytosol)
   Genes: RDH11 or RDH8 or RDH12 or RDH13 or SDR16C5 or RDH14
   Evidence: PMID 12226107, 12372410, 12435598, 1503811, 15258582, 15322982 Closed in the default model.

5. RE1906C (MAR02993), EC 2.5.1.18
   9-cis-retinal + H+ + NADPH + O2 => 4-OH-retinal + H2O + NADP+  (cytosol)
   Evidence: PMID 9647871 Closed in the default model.

6. RE1905C (MAR02960), EC 2.5.1.18
   11-cis-retinal + H+ + NADPH + O2 => 4-OH-9-cis-retinal + H2O + NADP+  (cytosol)
   Evidence: PMID 9647871

Genes: LRAT, RDH11, RDH8, RDH12, RDH13, SDR16C5, RDH14